A KEGG organism pathway
Organism: Escherichia coli K-12 MG1655 (Prokaryotes > Bacteria > Enterobacteria > Escherichia) (part 1 of 2)

Reaction sequence 1
Step 1: beta-D-Glucose 6-phosphate <=> D-Glucono-1,5-lactone 6-phosphate. beta-D-Glucose 6-phosphate + NADP+ <=> D-Glucono-1,5-lactone 6-phosphate + NADPH + H+ (R02736, EC 1.1.1.363, 1.1.1.49). Catalysed by glucose-6-phosphate 1-dehydrogenase: zwf (b1852). Alternatively: beta-D-Glucose 6-phosphate + NAD+ <=> D-Glucono-1,5-lactone 6-phosphate + NADH + H+ (R10907, EC 1.1.1.363). Catalysed by glucose-6-phosphate 1-dehydrogenase: zwf.
Step 2: D-Glucono-1,5-lactone 6-phosphate <=> 6-Phospho-D-gluconate. D-Glucono-1,5-lactone 6-phosphate + H2O <=> 6-Phospho-D-gluconate (R02035, EC 3.1.1.31). Catalysed by 6-phosphogluconolactonase: pgl (b0767).
Step 3: 6-Phospho-D-gluconate <=> D-Ribulose 5-phosphate. 6-Phospho-D-gluconate + NADP+ <=> D-Ribulose 5-phosphate + CO2 + NADPH + H+ (R01528, EC 1.1.1.44). Catalysed by 6-phosphogluconate dehydrogenase: gnd (b2029). Alternatively: 6-Phospho-D-gluconate + NAD+ <=> D-Ribulose 5-phosphate + CO2 + NADH + H+ (R10221, EC 1.1.1.343). Catalysed by 6-phosphogluconate dehydrogenase: gnd.
Step 4: D-Ribulose 5-phosphate <=> D-Xylulose 5-phosphate (R01529, EC 5.1.3.1). Catalysed by ribulose-phosphate 3-epimerase: rpe (b3386).
Step 5: From the product of step 3: D-Ribulose 5-phosphate <=> D-Ribose 5-phosphate. D-Ribose 5-phosphate <=> D-Ribulose 5-phosphate (R01056, EC 5.3.1.6). Catalysed by ribose 5-phosphate isomerase A: rpiA (b2914); ribose 5-phosphate isomerase B: rpiB (b4090).
Step 6: D-Ribose 5-phosphate + D-Xylulose 5-phosphate <=> Sedoheptulose 7-phosphate + D-Glyceraldehyde 3-phosphate. Sedoheptulose 7-phosphate + D-Glyceraldehyde 3-phosphate <=> D-Ribose 5-phosphate + D-Xylulose 5-phosphate (R01641, EC 2.2.1.1). Catalysed by transketolase: tktB (b2465), tktA (b2935).
Step 7: Sedoheptulose 7-phosphate + D-Glyceraldehyde 3-phosphate <=> D-Erythrose 4-phosphate + D-Fructose 6-phosphate (R08575, EC 2.2.1.2). Catalysed by transaldolase: talB (b0008), talA (b2464).
Step 8: D-Erythrose 4-phosphate + D-Xylulose 5-phosphate <=> D-Fructose 6-phosphate + D-Glyceraldehyde 3-phosphate. D-Fructose 6-phosphate + D-Glyceraldehyde 3-phosphate <=> D-Erythrose 4-phosphate + D-Xylulose 5-phosphate (R01067, EC 2.2.1.1). Catalysed by transketolase: tktB, tktA.
Step 9: D-Fructose 6-phosphate <=> alpha-D-Glucose 6-phosphate. alpha-D-Glucose 6-phosphate <=> D-Fructose 6-phosphate (R13199, EC 5.3.1.9). Catalysed by glucose-6-phosphate isomerase: pgi (b4025).
Step 10: alpha-D-Glucose 6-phosphate <=> beta-D-Glucose 6-phosphate (R02739, EC 5.1.3.15, 5.3.1.9). Catalysed by glucose-6-phosphate 1-epimerase: yeaD (b1780); glucose-6-phosphate isomerase: pgi.

Reaction sequence 2
Step 1: Phenylacetic acid <=> Phenylacetyl-CoA. ATP + Phenylacetic acid + CoA <=> AMP + Diphosphate + Phenylacetyl-CoA (R02539, EC 6.2.1.30). Catalysed by phenylacetate-CoA ligase: paaK (b1398).
Step 2: Phenylacetyl-CoA <=> 2-(1,2-Epoxy-1,2-dihydrophenyl)acetyl-CoA. Phenylacetyl-CoA + Oxygen + NADPH + H+ <=> 2-(1,2-Epoxy-1,2-dihydrophenyl)acetyl-CoA + H2O + NADP+ (R09838, EC 1.14.13.149). Catalysed by ring-1,2-phenylacetyl-CoA epoxidase subunit PaaA: paaA (b1388); ring-1,2-phenylacetyl-CoA epoxidase subunit PaaB: paaB (b1389); ring-1,2-phenylacetyl-CoA epoxidase subunit PaaC: paaC (b1390); ring-1,2-phenylacetyl-CoA epoxidase subunit PaaD: paaD (b1391); ring-1,2-phenylacetyl-CoA epoxidase subunit PaaE: paaE (b1392).
Step 3: 2-(1,2-Epoxy-1,2-dihydrophenyl)acetyl-CoA <=> 2-Oxepin-2(3H)-ylideneacetyl-CoA (R09837, EC 5.3.3.18). Catalysed by 2-(1,2-epoxy-1,2-dihydrophenyl)acetyl-CoA isomerase: paaG (b1394).
Step 4: 2-Oxepin-2(3H)-ylideneacetyl-CoA <=> 3-Oxo-5,6-dehydrosuberyl-CoA semialdehyde. 2-Oxepin-2(3H)-ylideneacetyl-CoA + H2O <=> 3-Oxo-5,6-dehydrosuberyl-CoA semialdehyde (R09836, EC 3.3.2.12). Catalysed by oxepin-CoA hydrolase / 3-oxo-5,6-dehydrosuberyl-CoA semialdehyde dehydrogenase: paaZ (b1387).
Step 5: 3-Oxo-5,6-dehydrosuberyl-CoA semialdehyde <=> 3-Oxo-5,6-dehydrosuberyl-CoA. 3-Oxo-5,6-dehydrosuberyl-CoA semialdehyde + NADP+ + H2O <=> 3-Oxo-5,6-dehydrosuberyl-CoA + NADPH + H+ (R09820, EC 1.2.1.91). Catalysed by oxepin-CoA hydrolase / 3-oxo-5,6-dehydrosuberyl-CoA semialdehyde dehydrogenase: paaZ.
Step 6: 3-Oxo-5,6-dehydrosuberyl-CoA <=> 5-Carboxy-2-pentenoyl-CoA. 3-Oxo-5,6-dehydrosuberyl-CoA + CoA <=> 5-Carboxy-2-pentenoyl-CoA + Acetyl-CoA (R09839, EC 2.3.1.223). Catalysed by 3-oxo-5,6-didehydrosuberyl-CoA/3-oxoadipyl-CoA thiolase: paaJ (b1397); 2-(1,2-epoxy-1,2-dihydrophenyl)acetyl-CoA isomerase: paaG.
Step 7: 5-Carboxy-2-pentenoyl-CoA <=> (3S)-3-Hydroxyadipyl-CoA. 5-Carboxy-2-pentenoyl-CoA + H2O <=> (3S)-3-Hydroxyadipyl-CoA (R06942, EC 4.2.1.17). Catalysed by enoyl-CoA hydratase: paaF (b1393); 3-hydroxyacyl-CoA dehydrogenase / enoyl-CoA hydratase / 3-hydroxybutyryl-CoA epimerase: fadJ (b2341); 3-hydroxyacyl-CoA dehydrogenase / enoyl-CoA hydratase / 3-hydroxybutyryl-CoA epimerase / enoyl-CoA isomerase: fadB (b3846).
Step 8: (3S)-3-Hydroxyadipyl-CoA <=> 3-Oxoadipyl-CoA. (3S)-3-Hydroxyadipyl-CoA + NAD+ <=> 3-Oxoadipyl-CoA + NADH + H+ (R06941, EC 1.1.1.157, 1.1.1.35). Catalysed by 3-hydroxybutyryl-CoA dehydrogenase: paaH (b1395); 3-hydroxyacyl-CoA dehydrogenase / enoyl-CoA hydratase / 3-hydroxybutyryl-CoA epimerase: fadJ; 3-hydroxyacyl-CoA dehydrogenase / enoyl-CoA hydratase / 3-hydroxybutyryl-CoA epimerase / enoyl-CoA isomerase: fadB.
Step 9: 3-Oxoadipyl-CoA <=> Succinyl-CoA. Succinyl-CoA + Acetyl-CoA <=> CoA + 3-Oxoadipyl-CoA (R00829, EC 2.3.1.16, 2.3.1.174). Catalysed by acetyl-CoA acyltransferase: fadI (b2342), fadA (b3845); 3-oxo-5,6-didehydrosuberyl-CoA/3-oxoadipyl-CoA thiolase: paaJ.

Reaction sequence 3 (genes listed for only part of it)
Step 1: trans-Cinnamate <=> cis-3-(3-Carboxyethenyl)-3,5-cyclohexadiene-1,2-diol. trans-Cinnamate + Oxygen + NADH + H+ <=> cis-3-(3-Carboxyethenyl)-3,5-cyclohexadiene-1,2-diol + NAD+ (R06783, EC 1.14.12.19). Catalysed by 3-phenylpropionate/trans-cinnamate dioxygenase ferredoxin reductase component: hcaD (b2542); 3-phenylpropionate/trans-cinnamate dioxygenase subunit alpha: hcaE (b2538); 3-phenylpropionate/trans-cinnamate dioxygenase subunit beta: hcaF (b2539); 3-phenylpropionate/trans-cinnamate dioxygenase ferredoxin component: hcaC (b2540).
Step 2: cis-3-(3-Carboxyethenyl)-3,5-cyclohexadiene-1,2-diol <=> trans-2,3-Dihydroxycinnamate. cis-3-(3-Carboxyethenyl)-3,5-cyclohexadiene-1,2-diol + NAD+ <=> trans-2,3-Dihydroxycinnamate + NADH + H+ (R06785, EC 1.3.1.87). Catalysed by 2,3-dihydroxy-2,3-dihydrophenylpropionate dehydrogenase: hcaB (b2541).
Step 3: From the substrate of step 1: trans-Cinnamate => trans-3-Hydroxycinnamate. Reaction R06781. No gene is listed for this step.
Step 4: trans-3-Hydroxycinnamate <=> trans-2,3-Dihydroxycinnamate. trans-3-Hydroxycinnamate + Oxygen + NADH + H+ <=> trans-2,3-Dihydroxycinnamate + H2O + NAD+ (R06787, EC 1.14.13.127). Catalysed by 3-(3-hydroxy-phenyl)propionate hydroxylase: mhpA (b0347).
Step 5: trans-2,3-Dihydroxycinnamate <=> 2-Hydroxy-6-ketononatrienedioate. trans-2,3-Dihydroxycinnamate + Oxygen <=> 2-Hydroxy-6-ketononatrienedioate (R06788, EC 1.13.11.16). Catalysed by 2,3-dihydroxyphenylpropionate 1,2-dioxygenase: mhpB (b0348).
Step 6: 2-Hydroxy-6-ketononatrienedioate <=> 2-Hydroxy-2,4-pentadienoate. 2-Hydroxy-6-ketononatrienedioate + H2O <=> 2-Hydroxy-2,4-pentadienoate + Fumarate (R06789, EC 3.7.1.14). Catalysed by 2-hydroxy-6-oxonona-2,4-dienedioate hydrolase: mhpC (b0349).
Step 7: 2-Hydroxy-2,4-pentadienoate <=> 4-Hydroxy-2-oxopentanoate. 2-Hydroxy-2,4-pentadienoate + H2O <=> 4-Hydroxy-2-oxopentanoate (R02601, EC 4.2.1.80). Catalysed by 2-keto-4-pentenoate hydratase: mhpD (b0350).
Step 8: 4-Hydroxy-2-oxopentanoate <=> Acetaldehyde. Acetaldehyde + Pyruvate <=> 4-Hydroxy-2-oxopentanoate (R00750, EC 4.1.3.39). Catalysed by 4-hydroxy 2-oxovalerate aldolase: mhpE (b0352).
Step 9: Acetaldehyde <=> Acetyl-CoA. Acetaldehyde + CoA + NAD+ <=> Acetyl-CoA + NADH + H+ (R00228, EC 1.2.1.10). Catalysed by aldehyde dehydrogenase: eutE (b2455); acetaldehyde dehydrogenase / alcohol dehydrogenase: adhE (b1241); acetaldehyde dehydrogenase: mhpF (b0351).

Reaction sequence 4
Step 1: L-Lysine <=> Cadaverine. L-Lysine <=> Cadaverine + CO2 (R00462, EC 4.1.1.18). Catalysed by lysine decarboxylase: ldcC (b0186), cadA (b4131).
Step 2: Cadaverine <=> 5-Aminopentanal. Cadaverine + 2-Oxoglutarate <=> 5-Aminopentanal + L-Glutamate (R12214, EC 2.6.1.82). Catalysed by putrescine aminotransferase: patA (b3073).
Step 3: 5-Aminopentanal <=> 5-Aminopentanoate. 5-Aminopentanal + NAD+ + H2O <=> 5-Aminopentanoate + NADH + H+ (R12215, EC 1.2.1.19). Catalysed by aminobutyraldehyde dehydrogenase: patD (b1444).
Step 4: 5-Aminopentanoate <=> 5-Oxopentanoate. 5-Aminopentanoate + 2-Oxoglutarate <=> 5-Oxopentanoate + L-Glutamate (R02274, EC 2.6.1.48). Catalysed by 4-aminobutyrate aminotransferase / (S)-3-amino-2-methylpropionate transaminase / 5-aminovalerate transaminase: gabT (b2662).
Step 5: 5-Oxopentanoate <=> Glutarate. 5-Oxopentanoate + NAD+ + H2O <=> Glutarate + NADH + H+ (R02401, EC 1.2.1.20). Catalysed by succinate-semialdehyde dehydrogenase / glutarate-semialdehyde dehydrogenase: gabD (b2661).
Step 6: Glutarate + 2-Oxoglutarate <=> (S)-2-Hydroxyglutarate + Succinate. Glutarate + 2-Oxoglutarate + Oxygen <=> (S)-2-Hydroxyglutarate + Succinate + CO2 (R12216, EC 1.14.11.64). Catalysed by glutarate dioxygenase: glaH (b2659).
Step 7: (S)-2-Hydroxyglutarate <=> 2-Oxoglutarate. (S)-2-Hydroxyglutarate + Quinone <=> 2-Oxoglutarate + Hydroquinone (R12217, EC 1.1.5.13). Catalysed by (S)-2-hydroxyglutarate dehydrogenase: lhgD (b2660).

Reaction sequence 5 (genes listed for only part of it)
Step 1: Oxaloacetate + Propanoyl-CoA <=> 2-Methylcitrate. 2-Methylcitrate + CoA <=> Propanoyl-CoA + Oxaloacetate + H2O (R00931, EC 2.3.3.5). Catalysed by 2-methylcitrate synthase: prpC (b0333).
Step 2: 2-Methylcitrate <=> 2-Methyl-trans-aconitate. Reaction R11263. No gene is listed for this step.
Step 3: 2-Methyl-trans-aconitate <=> (Z)-But-2-ene-1,2,3-tricarboxylate. Reaction R11264. No gene is listed for this step.
- Alternative to steps 2-3: 2-Methylcitrate <=> (Z)-But-2-ene-1,2,3-tricarboxylate. 2-Methylcitrate <=> (Z)-But-2-ene-1,2,3-tricarboxylate + H2O (R04424, EC 4.2.1.79). Catalysed by 2-methylcitrate dehydratase: prpD (b0334).
Step 4: (Z)-But-2-ene-1,2,3-tricarboxylate <=> (2S,3R)-3-Hydroxybutane-1,2,3-tricarboxylate. (2S,3R)-3-Hydroxybutane-1,2,3-tricarboxylate <=> (Z)-But-2-ene-1,2,3-tricarboxylate + H2O (R04425, EC 4.2.1.99). Catalysed by aconitate hydratase 2 / 2-methylisocitrate dehydratase: acnB (b0118); aconitate hydratase A / 2-methylisocitrate dehydratase: acnA (b1276).
Step 5: (2S,3R)-3-Hydroxybutane-1,2,3-tricarboxylate <=> Succinate. (2S,3R)-3-Hydroxybutane-1,2,3-tricarboxylate <=> Pyruvate + Succinate (R00409, EC 4.1.3.30). Catalysed by isocitrate/methylisocitrate lyase: aceA (b4015); methylisocitrate lyase: prpB (b0331).
Step 6: Succinate <=> Fumarate. Quinone + Succinate <=> Hydroquinone + Fumarate (R02164, EC 1.3.5.1). Catalysed by succinate dehydrogenase flavoprotein subunit: sdhA (b0723); succinate dehydrogenase iron-sulfur subunit: sdhB (b0724); succinate dehydrogenase cytochrome b subunit: sdhC (b0721); succinate dehydrogenase membrane anchor subunit: sdhD (b0722); succinate dehydrogenase flavoprotein subunit: frdA (b4154); succinate dehydrogenase iron-sulfur subunit: frdB (b4153); succinate dehydrogenase subunit C: frdC (b4152); succinate dehydrogenase subunit D: frdD (b4151).
Step 7: Fumarate <=> (S)-Malate. (S)-Malate <=> Fumarate + H2O (R01082, EC 4.2.1.2). Catalysed by fumarate hydratase D: fumD (b1675); fumarate hydratase, class I: fumA (b1612), fumB (b4122); fumarate hydratase, class II: fumC (b1611); fumarate hydratase E: fumE (b2929).
Step 8: (S)-Malate <=> Oxaloacetate. (S)-Malate + NAD+ <=> Oxaloacetate + NADH + H+ (R00342, EC 1.1.1.37). Catalysed by malate dehydrogenase: mdh (b3236). Alternatively: (S)-Malate + Quinone <=> Oxaloacetate + Hydroquinone (R00361, EC 1.1.5.4). Catalysed by malate dehydrogenase (quinone): mqo (b2210).

Reaction sequence 6
Step 1: Ascorbate <=> L-Ascorbate 6-phosphate. Protein N(pi)-phospho-L-histidine + Ascorbate <=> Protein histidine + L-Ascorbate 6-phosphate (R07671, EC 2.7.1.194). Catalysed by ascorbate PTS system EIIA or EIIAB component: ulaC (b4195); ascorbate PTS system EIIB component: ulaB (b4194); ascorbate PTS system EIIC component: ulaA (b4193).
Step 2: L-Ascorbate 6-phosphate <=> 3-Dehydro-L-gulonate 6-phosphate. L-Ascorbate 6-phosphate + H2O <=> 3-Dehydro-L-gulonate 6-phosphate (R07677, EC 3.1.1.-). Catalysed by L-ascorbate 6-phosphate lactonase: ulaG (b4192).
Step 3: 3-Dehydro-L-gulonate 6-phosphate <=> L-Xylulose 5-phosphate. 3-Dehydro-L-gulonate 6-phosphate + H+ <=> L-Xylulose 5-phosphate + CO2 (R07125, EC 4.1.1.85). Catalysed by 3-dehydro-L-gulonate-6-phosphate decarboxylase: sgbH (b3581), ulaD (b4196).
Step 4: L-Xylulose 5-phosphate <=> L-Ribulose 5-phosphate. L-Ribulose 5-phosphate <=> L-Xylulose 5-phosphate (R03244, EC 5.1.3.22). Catalysed by L-ribulose-5-phosphate 3-epimerase: sgbU (b3582), ulaE (b4197).
Step 5: L-Ribulose 5-phosphate <=> D-Xylulose 5-phosphate (R05850, EC 5.1.3.4). Catalysed by L-ribulose-5-phosphate 4-epimerase: araD (b0061), sgbE (b3583), ulaF (b4198).

Reaction sequence 7
Step 1: D-Galacturonate <=> D-Tagaturonate (R01983, EC 5.3.1.12). Catalysed by glucuronate isomerase: uxaC (b3092).
Step 2: D-Tagaturonate <=> D-Altronate. D-Altronate + NAD+ <=> D-Tagaturonate + NADH + H+ (R02555, EC 1.1.1.58). Catalysed by tagaturonate reductase: uxaB (b1521).
Step 3: D-Altronate <=> 2-Dehydro-3-deoxy-D-gluconate. D-Altronate <=> 2-Dehydro-3-deoxy-D-gluconate + H2O (R01540, EC 4.2.1.7). Catalysed by altronate hydrolase: uxaA (b3091).
Step 4: 2-Dehydro-3-deoxy-D-gluconate <=> 2-Dehydro-3-deoxy-6-phospho-D-gluconate. ATP + 2-Dehydro-3-deoxy-D-gluconate <=> ADP + 2-Dehydro-3-deoxy-6-phospho-D-gluconate (R01541, EC 2.7.1.45). Catalysed by 2-dehydro-3-deoxygluconokinase: kdgK (b3526).
Step 5: 2-Dehydro-3-deoxy-6-phospho-D-gluconate <=> Pyruvate + D-Glyceraldehyde 3-phosphate. 2-Dehydro-3-deoxy-6-phospho-D-gluconate <=> D-Glyceraldehyde 3-phosphate + Pyruvate (R05605, EC 4.1.2.14). Catalysed by 2-dehydro-3-deoxyphosphogluconate aldolase / (4S)-4-hydroxy-2-oxoglutarate aldolase: eda (b1850).

Reaction sequence 8
Step 1: Sulfate <=> Adenylyl sulfate. ATP + Sulfate <=> Diphosphate + Adenylyl sulfate (R00529, EC 2.7.7.4). Catalysed by sulfate adenylyltransferase subunit 1: cysN (b2751); sulfate adenylyltransferase subunit 2: cysD (b2752).
Step 2: Adenylyl sulfate <=> 3'-Phosphoadenylyl sulfate. ATP + Adenylyl sulfate <=> ADP + 3'-Phosphoadenylyl sulfate (R00509, EC 2.7.1.25). Catalysed by adenylylsulfate kinase: cysC (b2750).
Step 3: 3'-Phosphoadenylyl sulfate <=> Sulfite. Thioredoxin + 3'-Phosphoadenylyl sulfate <=> Thioredoxin disulfide + Sulfite + Adenosine 3',5'-bisphosphate (R02021, EC 1.8.4.8). Catalysed by phosphoadenosine phosphosulfate reductase: cysH (b2762).
Step 4: Sulfite <=> Hydrogen sulfide. Hydrogen sulfide + 3 NADP+ + 3 H2O <=> Sulfite + 3 NADPH + 3 H+ (R00858, EC 1.8.1.2). Catalysed by sulfite reductase (NADPH) flavoprotein alpha-component: cysJ (b2764); sulfite reductase (NADPH) hemoprotein beta-component: cysI (b2763).

Reaction sequence 9
Step 1: Nitrate => Nitrite. Nitrite + Acceptor + H2O <=> Nitrate + Reduced acceptor (R00798, EC 1.7.99.-). Catalysed by nitrate reductase / nitrite oxidoreductase, alpha subunit: narG (b1224), narZ (b1468); nitrate reductase / nitrite oxidoreductase, beta subunit: narH (b1225), narY (b1467); nitrate reductase gamma subunit: narI (b1227), narV (b1465); nitrate reductase (cytochrome): napA (b2206); nitrate reductase (cytochrome), electron transfer subunit: napB (b2203). Alternatively: Nitrate + Hydroquinone <=> Nitrite + Quinone + H2O (R09497, EC 1.7.5.1). Catalysed by nitrate reductase / nitrite oxidoreductase, alpha subunit: narG, narZ; nitrate reductase / nitrite oxidoreductase, beta subunit: narH, narY; nitrate reductase gamma subunit: narI, narV. Alternatively: 2 Ferrocytochrome + Nitrate <=> 2 Ferricytochrome + Nitrite + H2O (R03071, EC 1.9.6.1). Catalysed by nitrate reductase (cytochrome): napA.
Step 2: Nitrite <=> Ammonia. Ammonia + 3 NAD+ + 2 H2O <=> Nitrite + 3 NADH + 3 H+ (R00787, EC 1.7.1.15). Catalysed by nitrite reductase (NADH) large subunit: nirB (b3365); nitrite reductase (NADH) small subunit: nirD (b3366). Alternatively: Ammonia + 2 H2O + 6 Ferricytochrome c <=> Nitrite + 6 Ferrocytochrome c + 6 H+ (R05712, EC 1.7.2.2). Catalysed by nitrite reductase (cytochrome c-552): nrfA (b4070).

Reaction sequence 10
Step 1: Acetyl-CoA <=> Acetyl phosphate. Acetyl-CoA + Orthophosphate <=> CoA + Acetyl phosphate (R00230, EC 2.3.1.8). Catalysed by phosphate acetyltransferase: pta (b2297).
Step 2: Acetyl phosphate <=> Acetate. ATP + Acetate <=> ADP + Acetyl phosphate (R00315, EC 2.7.2.1). Catalysed by acetate kinase: ackA (b2296).

Reaction sequence 11 (genes listed for only part of it)
Step 1: CO2 + D-Ribulose 1,5-bisphosphate <=> 3-Phospho-D-glycerate. Reaction R00024. No gene is listed for this step.
Step 2: 3-Phospho-D-glycerate <=> 3-Phospho-D-glyceroyl phosphate. ATP + 3-Phospho-D-glycerate <=> ADP + 3-Phospho-D-glyceroyl phosphate (R01512, EC 2.7.2.3). Catalysed by phosphoglycerate kinase: pgk (b2926).
Step 3: 3-Phospho-D-glyceroyl phosphate <=> D-Glyceraldehyde 3-phosphate. D-Glyceraldehyde 3-phosphate + Orthophosphate + NAD+ <=> 3-Phospho-D-glyceroyl phosphate + NADH + H+ (R01061, EC 1.2.1.12). Catalysed by glyceraldehyde 3-phosphate dehydrogenase (phosphorylating): gapA (b1779).
Step 4: D-Glyceraldehyde 3-phosphate <=> Glycerone phosphate (R01015, EC 5.3.1.1). Catalysed by triosephosphate isomerase (TIM): tpiA (b3919).
Step 5: D-Glyceraldehyde 3-phosphate + Glycerone phosphate <=> D-Fructose 1,6-bisphosphate. D-Fructose 1,6-bisphosphate <=> Glycerone phosphate + D-Glyceraldehyde 3-phosphate (R01068, EC 4.1.2.13). Catalysed by fructose-bisphosphate aldolase, class II: fbaA (b2925); fructose-bisphosphate aldolase, class I: fbaB (b2097).
Step 6: D-Fructose 1,6-bisphosphate <=> D-Fructose 6-phosphate. D-Fructose 1,6-bisphosphate + H2O <=> D-Fructose 6-phosphate + Orthophosphate (R00762, EC 3.1.3.11). Catalysed by fructose-1,6-bisphosphatase II: yggF (b2930), glpX (b3925); fructose-1,6-bisphosphatase I: fbp (b4232).
Step 7: D-Fructose 6-phosphate + D-Glyceraldehyde 3-phosphate <=> D-Erythrose 4-phosphate + D-Xylulose 5-phosphate. Reaction R01067 (tktB, tktA), as in step 8 of reaction sequence 1.
Step 8: D-Erythrose 4-phosphate + Glycerone phosphate <=> Sedoheptulose 1,7-bisphosphate. Sedoheptulose 1,7-bisphosphate <=> Glycerone phosphate + D-Erythrose 4-phosphate (R01829, EC 4.1.2.13). Catalysed by fructose-bisphosphate aldolase, class II: fbaA; fructose-bisphosphate aldolase, class I: fbaB.
Step 9: From the product of step 7: D-Erythrose 4-phosphate + D-Fructose 6-phosphate <=> Sedoheptulose 7-phosphate + D-Glyceraldehyde 3-phosphate. Reaction R08575 (talB, talA), as in step 7 of reaction sequence 1.
Step 10: From the product of step 8: Sedoheptulose 1,7-bisphosphate <=> Sedoheptulose 7-phosphate. Reaction R01845. No gene is listed for this step.
Step 11: Sedoheptulose 7-phosphate + D-Glyceraldehyde 3-phosphate <=> D-Ribose 5-phosphate + D-Xylulose 5-phosphate. Reaction R01641 (tktB, tktA), as in step 6 of reaction sequence 1.
Step 12: D-Ribose 5-phosphate <=> D-Ribulose 5-phosphate. Reaction R01056 (rpiA, rpiB), as in step 5 of reaction sequence 1.
Step 13: From the product of step 11: D-Xylulose 5-phosphate <=> D-Ribulose 5-phosphate. Reaction R01529 (rpe), as in step 4 of reaction sequence 1.
Step 14: D-Ribulose 5-phosphate <=> D-Ribulose 1,5-bisphosphate. ATP + D-Ribulose 5-phosphate <=> ADP + D-Ribulose 1,5-bisphosphate (R01523, EC 2.7.1.19). Catalysed by phosphoribulokinase: prkB (b3355).

Reaction sequence 12 (genes listed for only part of it)
Step 1: Acetyl-CoA <=> Pyruvate. 2 Reduced ferredoxin + Acetyl-CoA + CO2 + 2 H+ <=> 2 Oxidized ferredoxin + Pyruvate + CoA (R01196, EC 1.2.7.1). Catalysed by pyruvate-ferredoxin/flavodoxin oxidoreductase: ydbK (b1378). Alternatively: Pyruvate + CoA + Oxidized flavodoxin <=> Acetyl-CoA + CO2 + Reduced flavodoxin (R10866, EC 1.2.8.1). Catalysed by pyruvate-ferredoxin/flavodoxin oxidoreductase: ydbK.
Step 2: Pyruvate <=> Phosphoenolpyruvate. ATP + Pyruvate + H2O <=> AMP + Phosphoenolpyruvate + Orthophosphate (R00199, EC 2.7.9.2). Catalysed by pyruvate, water dikinase: ppsA (b1702).
Step 3: Phosphoenolpyruvate <=> Oxaloacetate. Orthophosphate + Oxaloacetate <=> H2O + Phosphoenolpyruvate + CO2 (R00345, EC 4.1.1.31). Catalysed by phosphoenolpyruvate carboxylase: ppc (b3956).
Step 4: Oxaloacetate <=> (S)-Malate. Reaction R00342 (mdh), as in step 8 of reaction sequence 5.
Step 5: (S)-Malate <=> Fumarate. Reaction R01082 (fumD, fumA, fumB, fumC, fumE), as in step 7 of reaction sequence 5.
Step 6: Fumarate <=> Succinate. Reaction R02164 (sdhA, sdhB, sdhC, sdhD, frdA, frdB, frdC, frdD), as in step 6 of reaction sequence 5.
Step 7: Succinate <=> Succinyl-CoA. ATP + Succinate + CoA <=> ADP + Orthophosphate + Succinyl-CoA (R00405, EC 6.2.1.5). Catalysed by succinyl-CoA synthetase alpha subunit: sucD (b0729); succinyl-CoA synthetase beta subunit: sucC (b0728).
Step 8: Succinyl-CoA <=> 2-Oxoglutarate. Reaction R01197. No gene is listed for this step.
Step 9: 2-Oxoglutarate <=> Isocitrate. Isocitrate + NADP+ <=> 2-Oxoglutarate + CO2 + NADPH + H+ (R00267, EC 1.1.1.42). Catalysed by isocitrate dehydrogenase: icd (b1136).
Step 10: Isocitrate <=> cis-Aconitate. Isocitrate <=> cis-Aconitate + H2O (R01900, EC 4.2.1.3). Catalysed by aconitate hydratase 2 / 2-methylisocitrate dehydratase: acnB; aconitate hydratase A / 2-methylisocitrate dehydratase: acnA.
Step 11: cis-Aconitate <=> Citrate. Citrate <=> cis-Aconitate + H2O (R01325, EC 4.2.1.3). Catalysed by aconitate hydratase 2 / 2-methylisocitrate dehydratase: acnB; aconitate hydratase A / 2-methylisocitrate dehydratase: acnA.
Step 12: Citrate <=> (3S)-Citryl-CoA. Reaction R01322. No gene is listed for this step.
Step 13: (3S)-Citryl-CoA <=> Oxaloacetate + Acetyl-CoA. Reaction R00354. No gene is listed for this step.

Reaction sequence 13 (genes listed for only part of it)
Step 1: L-Lysine <=> 5-Aminopentanamide. Reaction R00449. No gene is listed for this step.
Step 2: 5-Aminopentanamide <=> 5-Aminopentanoate. Reaction R02273. No gene is listed for this step.
Step 3: 5-Aminopentanoate <=> 5-Oxopentanoate. Reaction R02274 (gabT), as in step 4 of reaction sequence 4.
Step 4: 5-Oxopentanoate <=> Glutarate. Reaction R02401 (gabD), as in step 5 of reaction sequence 4.
Step 5: Glutarate + 2-Oxoglutarate <=> (S)-2-Hydroxyglutarate + Succinate. Reaction R12216 (glaH), as in step 6 of reaction sequence 4.
Step 6: (S)-2-Hydroxyglutarate <=> 2-Oxoglutarate. Reaction R12217 (lhgD), as in step 7 of reaction sequence 4.
Step 7: From the product of step 4: Glutarate <=> Glutaryl-CoA. Reaction R13035. No gene is listed for this step.
Step 8: Glutaryl-CoA <=> Crotonoyl-CoA. Reaction R02488. No gene is listed for this step.
Step 9: Crotonoyl-CoA <=> (S)-3-Hydroxybutanoyl-CoA. (S)-3-Hydroxybutanoyl-CoA <=> Crotonoyl-CoA + H2O (R03026, EC 4.2.1.17). Catalysed by enoyl-CoA hydratase: paaF; 3-hydroxyacyl-CoA dehydrogenase / enoyl-CoA hydratase / 3-hydroxybutyryl-CoA epimerase: fadJ; 3-hydroxyacyl-CoA dehydrogenase / enoyl-CoA hydratase / 3-hydroxybutyryl-CoA epimerase / enoyl-CoA isomerase: fadB.
Step 10: (S)-3-Hydroxybutanoyl-CoA <=> Acetoacetyl-CoA. (S)-3-Hydroxybutanoyl-CoA + NAD+ <=> Acetoacetyl-CoA + NADH + H+ (R01975, EC 1.1.1.35). Catalysed by 3-hydroxyacyl-CoA dehydrogenase / enoyl-CoA hydratase / 3-hydroxybutyryl-CoA epimerase: fadJ; 3-hydroxyacyl-CoA dehydrogenase / enoyl-CoA hydratase / 3-hydroxybutyryl-CoA epimerase / enoyl-CoA isomerase: fadB.
Step 11: Acetoacetyl-CoA <=> Acetyl-CoA. 2 Acetyl-CoA <=> CoA + Acetoacetyl-CoA (R00238, EC 2.3.1.16, 2.3.1.9). Catalysed by acetyl-CoA C-acetyltransferase: atoB (b2224), yqeF (b2844); acetyl-CoA acyltransferase: fadI, fadA.

Further reactions
- Acetyl-CoA <=> Malonyl-CoA. ATP + Acetyl-CoA + HCO3- <=> ADP + Orthophosphate + Malonyl-CoA (R00742, EC 6.4.1.2). Catalysed by acetyl-CoA carboxylase, biotin carboxylase subunit: accC (b3256); acetyl-CoA carboxylase carboxyl transferase subunit alpha: accA (b0185); acetyl-CoA carboxylase carboxyl transferase subunit beta: accD (b2316); acetyl-CoA carboxylase biotin carboxyl carrier protein: accB (b3255).
- 3-Hydroxypropionyl-CoA <=> Propenoyl-CoA. 3-Hydroxypropionyl-CoA <=> Propenoyl-CoA + H2O (R03045, EC 4.2.1.17). Catalysed by enoyl-CoA hydratase: paaF; 3-hydroxyacyl-CoA dehydrogenase / enoyl-CoA hydratase / 3-hydroxybutyryl-CoA epimerase: fadJ; 3-hydroxyacyl-CoA dehydrogenase / enoyl-CoA hydratase / 3-hydroxybutyryl-CoA epimerase / enoyl-CoA isomerase: fadB.
- Propenoyl-CoA <=> Propanoyl-CoA. Propanoyl-CoA + NADP+ <=> Propenoyl-CoA + NADPH + H+ (R00919, EC 1.3.1.-). Catalysed by acrylyl-CoA reductase (NADPH): yhdH (b3253).
- (R)-Methylmalonyl-CoA <=> Succinyl-CoA (R00833, EC 5.4.99.2). Catalysed by methylmalonyl-CoA mutase: scpA (b2917).
- 2-Hydroxymuconate <=> gamma-Oxalocrotonate (R03966, EC 5.3.2.6). Catalysed by 4-oxalocrotonate tautomerase: pptA (b1461).
- 2-Hydroxy-5-methyl-cis,cis-muconate <=> 2-Oxo-5-methyl-cis-muconate (R05389, EC 5.3.2.6). Catalysed by 4-oxalocrotonate tautomerase: pptA.
- Oxaloacetate + Acetyl-CoA <=> Citrate. Citrate + CoA <=> Acetyl-CoA + H2O + Oxaloacetate (R00351, EC 2.3.3.1, 2.3.3.5). Catalysed by citrate synthase: gltA (b0720); 2-methylcitrate synthase: prpC.
- Isocitrate <=> Oxalosuccinate. Isocitrate + NADP+ <=> Oxalosuccinate + NADPH + H+ (R01899, EC 1.1.1.42). Catalysed by isocitrate dehydrogenase: icd.
- Oxalosuccinate <=> 2-Oxoglutarate. Oxalosuccinate <=> 2-Oxoglutarate + CO2 (R00268, EC 1.1.1.42). Catalysed by isocitrate dehydrogenase: icd.
- 2-Oxoglutarate <=> L-Glutamate. L-Glutamate + NADP+ + H2O <=> 2-Oxoglutarate + Ammonia + NADPH + H+ (R00248, EC 1.4.1.13, 1.4.1.4). Catalysed by glutamate dehydrogenase (NADP+): gdhA (b1761); glutamate synthase (NADPH) large chain: gltB (b3212); glutamate synthase (NADPH) small chain: gltD (b3213).
- L-Lysine <=> D-Lysine (R00460, EC 5.1.1.10). Catalysed by amino-acid racemase: ygeA (b2840).
- 2-Oxoadipate <=> (R)-2-Hydroxyglutarate. 2-Oxoadipate + Oxygen <=> (R)-2-Hydroxyglutarate + CO2 (R13011, EC 1.13.11.93). Catalysed by 2-oxoadipate dioxygenase/decarboxylase: ydcJ (b1423).
- (R)-2-Hydroxyglutarate <=> 2-Oxoglutarate (R13036, EC 1.1.-.-). Catalysed by (R)-2-hydroxyglutarate dehydrogenase: ydiJ (b1687).
- Glycine <=> L-Serine. 5,10-Methylenetetrahydrofolate + Glycine + H2O <=> Tetrahydrofolate + L-Serine (R00945, EC 2.1.2.1). Catalysed by glycine hydroxymethyltransferase: glyA (b2551).
- Hydroxypyruvate <=> D-Glycerate. D-Glycerate + NAD+ <=> Hydroxypyruvate + NADH + H+ (R01388, EC 1.1.1.81). Catalysed by glyoxylate/hydroxypyruvate/2-ketogluconate reductase: ghrB (b3553); glyoxylate/hydroxypyruvate reductase: ghrA (b1033).
- D-Glycerate <=> 2-Phospho-D-glycerate. D-Glycerate + ATP <=> 2-Phospho-D-glycerate + ADP (R08572, EC 2.7.1.165). Catalysed by glycerate 2-kinase: glxK (b0514), garK (b3124).
- 2-Phospho-D-glycerate <=> Phosphoenolpyruvate. 2-Phospho-D-glycerate <=> Phosphoenolpyruvate + H2O (R00658, EC 4.2.1.11). Catalysed by enolase 1/2/3: eno (b2779).
- Acetate <=> Acetyl-CoA. ATP + Acetate + CoA <=> AMP + Diphosphate + Acetyl-CoA (R00235, EC 6.2.1.1). Catalysed by acetyl-CoA synthetase: acs (b4069).
- CO2 <=> Formate. CO2 + Hydrogen <=> Formate (R12754, EC 1.17.98.5). Catalysed by formate dehydrogenase (hydrogenase) / hydrogen-dependent carbon dioxide reductase: fdhF (b4079).
- 10-Formyltetrahydrofolate <=> 5,10-Methenyltetrahydrofolate. 5,10-Methenyltetrahydrofolate + H2O <=> 10-Formyltetrahydrofolate + H+ (R01655, EC 3.5.4.9). Catalysed by methylenetetrahydrofolate dehydrogenase (NADP+) / methenyltetrahydrofolate cyclohydrolase: folD (b0529).
- 5,10-Methenyltetrahydrofolate <=> 5,10-Methylenetetrahydrofolate. 5,10-Methylenetetrahydrofolate + NADP+ <=> 5,10-Methenyltetrahydrofolate + NADPH (R01220, EC 1.5.1.5). Catalysed by methylenetetrahydrofolate dehydrogenase (NADP+) / methenyltetrahydrofolate cyclohydrolase: folD.
- 5,10-Methylenetetrahydrofolate <=> 5-Methyltetrahydrofolate. 5-Methyltetrahydrofolate + NAD+ <=> 5,10-Methylenetetrahydrofolate + NADH + H+ (R07168, EC 1.5.1.54). Catalysed by methylenetetrahydrofolate reductase (NADH): metF (b3941).
- (2R)-3-Sulfolactate <=> 3-Sulfopyruvate. (2R)-3-Sulfolactate + NAD+ <=> 3-Sulfopyruvate + NADH + H+ (R07136, EC 1.1.1.37). Catalysed by malate dehydrogenase: mdh.
- D-Galactonate <=> 2-Dehydro-3-deoxy-D-galactonate. D-Galactonate <=> 2-Dehydro-3-deoxy-D-galactonate + H2O (R03033, EC 4.2.1.6). Catalysed by galactonate dehydratase: dgoD (b4478).
- L-Aspartate <=> 4-Phospho-L-aspartate. ATP + L-Aspartate <=> ADP + 4-Phospho-L-aspartate (R00480, EC 2.7.2.4). Catalysed by aspartate kinase: lysC (b4024); bifunctional aspartokinase / homoserine dehydrogenase 1: thrA (b0002); bifunctional aspartokinase / homoserine dehydrogenase 2: metL (b3940).
- 4-Phospho-L-aspartate <=> L-Aspartate 4-semialdehyde. L-Aspartate 4-semialdehyde + Orthophosphate + NADP+ <=> 4-Phospho-L-aspartate + NADPH + H+ (R02291, EC 1.2.1.11). Catalysed by aspartate-semialdehyde dehydrogenase: asd (b3433).
- D-Fructose 6-phosphate <=> D-Fructose 1,6-bisphosphate. ATP + D-Fructose 6-phosphate <=> ADP + D-Fructose 1,6-bisphosphate (R00756, EC 2.7.1.11). Catalysed by 6-phosphofructokinase 1: pfkA (b3916); 6-phosphofructokinase 2: pfkB (b1723).
- 6-Phospho-D-gluconate <=> 2-Dehydro-3-deoxy-6-phospho-D-gluconate. 6-Phospho-D-gluconate <=> 2-Dehydro-3-deoxy-6-phospho-D-gluconate + H2O (R02036, EC 4.2.1.12). Catalysed by phosphogluconate dehydratase: edd (b1851).
- Oxaloacetate <=> Phosphoenolpyruvate. ATP + Oxaloacetate <=> ADP + Phosphoenolpyruvate + CO2 (R00341, EC 4.1.1.49). Catalysed by phosphoenolpyruvate carboxykinase (ATP): pck (b3403).
- (S)-Malate <=> Pyruvate + CO2. (S)-Malate + NADP+ <=> Pyruvate + CO2 + NADPH + H+ (R00216, EC 1.1.1.40). Catalysed by malate dehydrogenase (oxaloacetate-decarboxylating)(NADP+): maeB (b2463).
- Acetaldehyde <=> Acetate. Acetaldehyde + NADP+ + H2O <=> Acetate + NADPH + H+ (R00711, EC 1.2.1.-). Catalysed by aldehyde dehydrogenase: aldB (b3588).
- Ethylene glycol <=> Glycolaldehyde. Ethylene glycol + NAD+ <=> Glycolaldehyde + NADH + H+ (R01781, EC 1.1.1.77). Catalysed by lactaldehyde reductase: fucO (b2799).
- Glycolaldehyde <=> Glycolate. Glycolaldehyde + NAD+ + H2O <=> Glycolate + NADH + H+ (R01333, EC 1.2.1.21). Catalysed by lactaldehyde dehydrogenase / glycolaldehyde dehydrogenase: aldA (b1415).
- Glycolate <=> Glyoxylate. Glycolate + NADP+ <=> Glyoxylate + NADPH + H+ (R00465, EC 1.1.1.79). Catalysed by glyoxylate/hydroxypyruvate/2-ketogluconate reductase: ghrB; glyoxylate/hydroxypyruvate reductase: ghrA.
- Glycolate <=> Glyoxylate. Glycolate + Oxygen <=> Glyoxylate + Hydrogen peroxide (R00475, EC 1.1.3.15). Catalysed by glycolate dehydrogenase FAD-linked subunit: glcD (b2979); glycolate dehydrogenase FAD-binding subunit: glcE (b4468); glycolate dehydrogenase iron-sulfur subunit: glcF (b4467).
- Glycolate <=> Glyoxylate. Glycolate + Acceptor <=> Glyoxylate + Reduced acceptor (R00476, EC 1.1.99.14). Catalysed by glycolate dehydrogenase FAD-linked subunit: glcD; glycolate dehydrogenase FAD-binding subunit: glcE; glycolate dehydrogenase iron-sulfur subunit: glcF.
- Succinate + 2-Hydroxy-2,4-pentadienoate <=> 2-Hydroxy-6-oxonona-2,4-diene-1,9-dioate. 2-Hydroxy-2,4-pentadienoate + Succinate <=> 2-Hydroxy-6-oxonona-2,4-diene-1,9-dioate + H2O (R02603, EC 3.7.1.14). Catalysed by 2-hydroxy-6-oxonona-2,4-dienedioate hydrolase: mhpC.
- (S)-Malate <=> Glyoxylate. (S)-Malate + CoA <=> Acetyl-CoA + H2O + Glyoxylate (R00472, EC 2.3.3.9). Catalysed by malate synthase: glcB (b2976), aceB (b4014).
- Pyruvate <=> Phosphoenolpyruvate. ATP + Pyruvate <=> ADP + Phosphoenolpyruvate (R00200, EC 2.7.1.40). Catalysed by pyruvate kinase: pykF (b1676), pykA (b1854).
- Pyruvate <=> Acetyl-CoA. Pyruvate + CoA + NAD+ <=> Acetyl-CoA + CO2 + NADH + H+ (R00209, EC 1.2.1.104). Catalysed by pyruvate dehydrogenase E1 component: aceE (b0114); dihydrolipoyl dehydrogenase: lpd (b0116); pyruvate dehydrogenase E2 component (dihydrolipoyllysine-residue acetyltransferase): aceF (b0115).

This pathway is Microbial metabolism in diverse environments - Escherichia coli K-12 MG1655.
KEGG pathway eco01120
Class: Pathway map
